One subsystem of EMBL GEMs Bifidobacterium breve DSM 20213 JCM 1192, a genome-scale metabolic model of Bifidobacterium breve DSM 20213 JCM 1192: 3 reactions.
The model file names no subsystems; reactions are grouped by the subsystem or pathway that their identifiers have in BiGG, VMH, KEGG or MetaCyc, so a group may be only a fragment of its pathway.

1. Metanesulfonate reductase  NADPH2, EC 1.8.2.2
   3 H2O + 3 NADP+ + Methanethiol ⇌ 4 H+ + Methanesulfonate + 3 NADPH  (cytosol)

2. PAPSSH, EC 3.6.2.2
   H2O + 3'-Phosphoadenylyl sulfate → 2 H+ + Adenosine 3',5'-bisphosphate + Sulfate  (cytosol)

3. Thiosulfate Reductase, EC 2.8.1.3
   2 Reduced glutathione + Thiosulfate ⇌ Oxidized glutathione + Hydrogen sulfide + Sulfite  (cytosol)

Subsystem: Sulfur metabolism